One subsystem of Collinsella aerofaciens ATCC 25986 (cgj-tang/MAMBO_MCMC_run), a genome-scale metabolic model of Collinsella aerofaciens ATCC 25986: 7 reactions and 3 genes.
The model file names no subsystems; reactions are grouped by the subsystem or pathway that their identifiers have in BiGG, VMH, KEGG or MetaCyc, so a group may be only a fragment of its pathway.

1. dihydroxy-acid dehydratase (2,3-dihydroxy-3-methylbutanoate), EC 4.2.1.9
   (R)-2,3-Dihydroxy-3-methylbutanoate => 3-methyl-2-oxobutanoate + H2O  (cytosol)
   Genes: 0000000.0.peg.711

2. valine transaminase, EC 2.6.1.42
   2-Oxoglutarate + L-valine <=> 3-methyl-2-oxobutanoate + L-glutamate(1-)  (cytosol)
   Genes: 0000000.0.peg.1507

3. isoleucine transaminase, EC 2.6.1.42
   2-Oxoglutarate + L-isoleucine <=> 3-methyl-2-oxopentanoate + L-glutamate(1-)  (cytosol)
   Genes: 0000000.0.peg.1507

4. leucine transaminase, EC 2.6.1.6
   2-Oxoglutarate + L-leucine <=> 4-methyl-2-oxopentanoate + L-glutamate(1-)  (cytosol)
   Genes: 0000000.0.peg.1507

5. Dihydroxy-acid dehydratase (2,3-dihydroxy-3-methylpentanoate), EC 4.2.1.9
   (R)-2,3-Dihydroxy-3-methylpentanoate => 3-methyl-2-oxopentanoate + H2O  (cytosol)
   Genes: 0000000.0.peg.711

6. 2-Oxo-4-methyl-3-carboxypentanoate decarboxylation, EC 1.1.1.85
   3-Carboxy-4-methyl-2-oxopentanoate + H+ => 4-methyl-2-oxopentanoate + CO2  (cytosol)

7. L-threonine deaminase, EC 4.3.1.19
   L-threonine => 2-Oxobutanoate + Ammonium  (cytosol)
   Genes: 0000000.0.peg.1164

Subsystem: Valine, leucine, and isoleucine metabolism